One subsystem of AGORA2 Enterococcus faecalis TX0043, a genome-scale metabolic model of Enterococcus faecalis TX0043, version 2.01: 6 reactions and 7 genes.

- O2 + R788 (Fostamatinib) -> CO2 + H+ + phosphate + R406 in the cytosol. Alkaline Phosphatase (Fostamatinib), encoded by 749500.3.990.peg.
- Chloramphenicol + H+ + NADPH <-> H2O + NADP+ + Nitrosochloramphenicol in the cytosol. Chloramphenicol Microbiota nitroreduction, encoded by 749500.3.2404.peg.
- Clonazepam + 3 H+ + 3 NADPH <-> 7-Aminoclonazepam + 2 H2O + 3 NADP+ in the cytosol. Clonazepam Microbiota nitroreduction, encoded by 749500.3.2404.peg.
- Gemcitabine + H2O + H+ -> 2,2-Difluorodeoxyuridine + Ammonium in the cytosol. Cytidine Deaminase (Gemcitabine), encoded by 749500.3.1072.peg.
- 5-Fluorocytosine + H2O + H+ -> 5-Fluorouracil + Ammonium in the cytosol. Cytosine Deaminase (5-Fluorocytosine), encoded by 749500.3.420.peg or 749500.3.432.peg or 749500.3.923.peg or 749500.3.924.peg.
- 3 H+ + 3 NADPH + Nitrazepam, Benzalin, Neozepam <-> 7-Amino Nitrozepam + 2 H2O + 3 NADP+ in the cytosol. Nitrazepam Microbiota nitroreduction, encoded by 749500.3.2404.peg.

Subsystem: Drug metabolism